Path2Models BMID000000141188: Lysine biosynthesis
Organism: Campylobacter lari (strain RM2100 / D67 / ATCC BAA-1060)
16 reactions and 22 genes.
The model assigns no subsystems; reactions are grouped by the KEGG pathway of their KEGG reaction, so a group may be only a fragment of its pathway. Arrows are two-way because the pipeline did not curate directions.

1. ATP:L-aspartate 4-phosphotransferase (MNXR861_i), EC 2.7.2.4
   ATP + L-aspartate(1-) ⇌ 4-phosphonato-L-aspartic acid(2-) + ADP  (intracellular)
   Genes: Cla_0669 or MetaCyc_GH7X_668_MONOMER

2. L-Aspartate-4-semialdehyde:NADP+ oxidoreductase (phosphorylating) (MNXR832_i), EC 1.2.1.11
   H(+) + 4-phosphonato-L-aspartic acid(2-) + NADPH ⇌ L-aspartate 4-semialdehyde + NADP(+) + phosphate  (intracellular)
   Genes: Cla_0527 or MetaCyc_GH7X_526_MONOMER

3. L-Homoserine:NAD+ oxidoreductase (MNXR3044_i), EC 1.1.1.3
   H(+) + NADH(2-) + L-aspartate 4-semialdehyde ⇌ L-homoserine zwitterion + NAD(+)  (intracellular)
   Genes: Cla_1414

4. L-homoserine:NADP+ oxidoreductase (MNXR3045_i), EC 1.1.1.3
   H(+) + L-aspartate 4-semialdehyde + NADPH ⇌ L-homoserine zwitterion + NADP(+)  (intracellular)
   Genes: Cla_1414 or MetaCyc_GH7X_1412_MONOMER

5. 2,3,4,5-Tetrahydrodipicolinate:NADP+ oxidoreductase (MNXR1556_i), EC 1.3.1.26
   H(+) + NADPH + (S)-2,3-dihydrodipicolinate ⇌ (S)-2,3,4,5-tetrahydrodipicolinate(2-) + NADP(+)  (intracellular)
   Genes: Cla_1409

6. 2,3,4,5-Tetrahydrodipicolinate:NAD+ oxidoreductase (MNXR15595_i), EC 1.3.1.26
   H(+) + NADH(2-) + (S)-2,3-dihydrodipicolinate ⇌ (S)-2,3,4,5-tetrahydrodipicolinate(2-) + NAD(+)  (intracellular)
   Genes: Cla_1409

7. N6-(L-1,3-Dicarboxypropyl)-L-lysine:NAD+ oxidoreductase (L-lysine-forming) (MNXR4761_i), EC 1.5.1.7
   H2O + L-saccharopine + NAD(+) ⇌ H(+) + NADH(2-) + 2-oxoglutarate + L-lysinium(1+)  (intracellular)
   Genes: Cla_0458

8. N-Succinyl-L-2,6-diaminoheptanedioate:2-oxoglutarate amino-transferase (MNXR32377_i), EC 2.6.1.17
   L-2-succinylamino-6-oxoheptanedioate(3-) + L-glutamate ⇌ N-(3-carboxylatopropionyl)-LL-2,6-diaminopimelate(2-) + 2-oxoglutarate  (intracellular)
   Genes: MetaCyc_GH7X_1387_MONOMER

9. N-Succinyl-LL-2,6-diaminoheptanedioate amidohydrolase (MNXR4792_i), EC 3.5.1.18
   succinate(2-) + (2S,6S)-2,6-diaminopimelic acid dizwitterion ⇌ N-(3-carboxylatopropionyl)-LL-2,6-diaminopimelate(2-) + H2O  (intracellular)
   Genes: Cla_1152 or MetaCyc_GH7X_1150_MONOMER

10. meso-2,6-diaminoheptanedioate carboxy-lyase (L-lysine-forming) (MNXR1430_i), EC 4.1.1.20
   H(+) + meso-2,6-diaminopimelic acid dizwitterion ⇌ CO(2) + L-lysinium(1+)  (intracellular)
   Genes: Cla_1362 or MetaCyc_GH7X_1360_MONOMER

11. Succinyl-CoA:2,3,4,5-tetrahydropyridine-2,6-dicarboxylate N-succinyltransferase (MNXR5036_i), EC 2.3.1.117
   H2O + (S)-2,3,4,5-tetrahydrodipicolinate(2-) + succinyl-CoA(5-) ⇌ CoA + L-2-succinylamino-6-oxoheptanedioate(3-)  (intracellular)
   Genes: Cla_0247

12. R04336 (MNXR15641_i), EC 3.5.99.-
   H(+) + H2O + (S)-2,3,4,5-tetrahydrodipicolinate(2-) ⇌ (S)-2-amino-6-oxopimelate  (intracellular)

13. L-aspartate-4-semialdehyde hydro-lyase [adding pyruvate and cyclizing; (2S,4S)-4-hydroxy-2,3,4,5-tetrahydrodipicolinate-forming] (MNXR61396_i), EC 4.3.3.-, 4.3.3.7
   pyruvate + L-aspartate 4-semialdehyde ⇌ H(+) + H2O + (4S)-4-hydroxy-2,3,4,5-tetrahydro-(2S)-dipicolinate  (intracellular)
   Genes: Cla_0626 or MetaCyc_GH7X_625_MONOMER

14. UDP-N-acetylmuramoyl-L-alanyl-D-glutamyl-meso-2,6-diaminoheptanedioate:D-alanyl-D-alanine ligase(ADP-forming) (MNXR5251_i), EC 6.3.2.10, 6.3.2.15
   H(+) + UDP-N-acetylmuramoyl-L-alanyl-D-glutamyl-6-carboxy-L-lysyl-D-alanyl-D-alanine + ADP + phosphate ⇌ UDP-N-acetylmuramoyl-L-alanyl-D-gamma-glutamyl-meso-2,6-diaminoheptanedioate(4-) + ATP + D-alanyl-D-alanine  (intracellular)
   Genes: Cla_0637 or MetaCyc_GH7X_636_MONOMER

15. UDP-N-acetylmuramoyl-L-alanyl-D-glutamate:(L)-meso-2,6-diaminoheptanedioate gamma-ligase (ADP-forming) (MNXR5186_i), EC 6.3.2.13
   H(+) + UDP-N-acetylmuramoyl-L-alanyl-D-gamma-glutamyl-meso-2,6-diaminoheptanedioate(4-) + ADP + phosphate ⇌ ATP + meso-2,6-diaminopimelic acid dizwitterion + UDP-N-acetylmuramoyl-L-alanyl-D-glutamate(4-)  (intracellular)
   Genes: Cla_0112 or MetaCyc_GH7X_112_MONOMER

16. LL-2,6-Diaminoheptanedioate 2-epimerase (MNXR1432_i), EC 5.1.1.7
   (2S,6S)-2,6-diaminopimelic acid dizwitterion ⇌ meso-2,6-diaminopimelic acid dizwitterion  (intracellular)
   Genes: Cla_0054 or MetaCyc_GH7X_54_MONOMER